Pathway: Sulfur cycle - Lactiplantibacillus plantarum ST-III
KEGG pathway lps01320
Organism: Lactiplantibacillus plantarum ST-III (Prokaryotes > Bacteria > Bacilli > Lactiplantibacillus)
Projected from a reference pathway through KEGG orthologs, so not all of it need apply to this organism.
Class: Pathway map

[Reactions]
* Sulfate => Adenylyl sulfate. ATP + Sulfate <=> Diphosphate + Adenylyl sulfate (R00529, EC 2.7.7.4). Catalysed by sulfate adenylyltransferase: sat (LPST_C1106).
* Adenylyl sulfate => 3'-Phosphoadenylyl sulfate. ATP + Adenylyl sulfate <=> ADP + 3'-Phosphoadenylyl sulfate (R00509, EC 2.7.1.25). Catalysed by adenylylsulfate kinase: cysC (LPST_C1107).
* Hydrogen sulfide => L-Cysteine. O-Acetyl-L-serine + Hydrogen sulfide <=> L-Cysteine + Acetate (R00897, EC 2.5.1.47). Catalysed by cysteine synthase: cysK (LPST_C0209).

[Modules complete in this genome]
* Cysteine biosynthesis, serine => cysteine (M00021)
